blankName (saracardoso/Metabolic_Models): Carnitine shuttle (peroxisomal)
Organism: Homo sapiens
8 reactions and 7 genes.

reaction | equation | compartment | EC | gene rule | PMID
MAR03027 | L-carnitine [cytosol] + malonyl-carnitin [peroxisome] ⇌ L-carnitine [peroxisome] + malonyl-carnitin [cytosol] | several | - | - | 14598172, 18406340, 6361812, 8132483, 1735445, 1988962, 2351134, 2355017, 7892212
MAR03028 | CoA + malonyl-carnitin ⇌ L-carnitine + malonyl-CoA | peroxisome | 2.3.1.21 | CPT1A or CPT1C or CPT1B | 1735445, 1988962, 2355017, 6361812, 7892212
MAR03029 | L-carnitine [cytosol] + O-acetylcarnitine [peroxisome] ⇌ L-carnitine [peroxisome] + O-acetylcarnitine [cytosol] | several | - | CRAT | 14598172, 1735445, 18406340, 1988962, 2351134, 2355017, 6361812, 7892212, 8132483
MAR03030 | CoA + O-acetylcarnitine ⇌ acetyl-CoA + L-carnitine | peroxisome | 2.3.1.7 | CRAT | 2351134, 12562770, 14598172, 2351134, 6361812, 8132483
MAR03033 | L-carnitine [cytosol] + L-octanoylcarnitine [peroxisome] ⇌ L-carnitine [peroxisome] + L-octanoylcarnitine [cytosol] | several | - | SLC25A20 or SLC25A29 | 14598172, 18406340, 6361812, 8132483, 1735445, 1988962, 2351134, 2355017, 7892212
MAR03034 | CoA + L-octanoylcarnitine ⇌ L-carnitine + octanoyl-CoA | peroxisome | 2.3.1.137 | CROT | 1735445, 1988962, 2355017, 6361812, 7892212
MAR03035 | L-carnitine [cytosol] + O-propanoylcarnitine [peroxisome] ⇌ L-carnitine [peroxisome] + O-propanoylcarnitine [cytosol] | several | - | SLC25A20 or SLC25A29 | -
MAR03037 | CoA + O-propanoylcarnitine ⇌ L-carnitine + propanoyl-CoA | peroxisome | 2.3.1.137 | CRAT | 2351134, 12562770